# Pantothenate and CoA biosynthesis - Klebsiella pneumoniae subsp. pneumoniae NTUH-K2044 (serotype K1)
KEGG pathway kpu00770
Organism: Klebsiella pneumoniae subsp. pneumoniae NTUH-K2044 (serotype K1) (Prokaryotes > Bacteria > Enterobacteria > Klebsiella)
Projected from a reference pathway through KEGG orthologs, so not all of it need apply to this organism.
Class: Metabolism > Metabolism of cofactors and vitamins

## Pantothenate biosynthesis, valine/L-aspartate => pantothenate (module M00119, complete in this genome)
1) L-Valine <=> 3-Methyl-2-oxobutanoic acid. L-Valine + 2-Oxoglutarate <=> 3-Methyl-2-oxobutanoic acid + L-Glutamate (R01214, EC 2.6.1.42). Catalysed by branched-chain amino acid aminotransferase: ilvE (KP1_0131).
2) 3-Methyl-2-oxobutanoic acid => 2-Dehydropantoate. 5,10-Methylenetetrahydrofolate + 3-Methyl-2-oxobutanoic acid + H2O <=> Tetrahydrofolate + 2-Dehydropantoate (R01226, EC 2.1.2.11). Catalysed by 3-methyl-2-oxobutanoate hydroxymethyltransferase: panB (KP1_0968).
3) 2-Dehydropantoate <=> (R)-Pantoate. (R)-Pantoate + NADP+ <=> 2-Dehydropantoate + NADPH + H+ (R02472, EC 1.1.1.169). Catalysed by 2-dehydropantoate 2-reductase: KP1_2467, apbA (KP1_1245).
4) New starting compound: L-Aspartate => beta-Alanine. L-Aspartate <=> beta-Alanine + CO2 (R00489, EC 4.1.1.11). Catalysed by aspartate 1-decarboxylase: panD (KP1_0966).
5) (R)-Pantoate + beta-Alanine => Pantothenate. ATP + (R)-Pantoate + beta-Alanine <=> AMP + Diphosphate + Pantothenate (R02473, EC 6.3.2.1). Catalysed by pantoate--beta-alanine ligase: panC (KP1_0967).

## Coenzyme A biosynthesis, pantothenate => CoA (module M00120, complete in this genome)
1) Pantothenate => D-4'-Phosphopantothenate. ATP + Pantothenate <=> ADP + D-4'-Phosphopantothenate (R03018, EC 2.7.1.33). Catalysed by type I pantothenate kinase: coaA (KP1_0211).
2) D-4'-Phosphopantothenate => (R)-4'-Phosphopantothenoyl-L-cysteine. CTP + D-4'-Phosphopantothenate + L-Cysteine <=> CMP + Diphosphate + (R)-4'-Phosphopantothenoyl-L-cysteine (R04231, EC 6.3.2.5). Catalysed by phosphopantothenoylcysteine decarboxylase / phosphopantothenate---cysteine ligase: dfp (KP1_5331).
3) (R)-4'-Phosphopantothenoyl-L-cysteine => Pantetheine 4'-phosphate. (R)-4'-Phosphopantothenoyl-L-cysteine <=> Pantetheine 4'-phosphate + CO2 (R03269, EC 4.1.1.36). Catalysed by phosphopantothenoylcysteine decarboxylase / phosphopantothenate---cysteine ligase: dfp.
4) Pantetheine 4'-phosphate <=> Dephospho-CoA. ATP + Pantetheine 4'-phosphate <=> Diphosphate + Dephospho-CoA (R03035, EC 2.7.7.3). Catalysed by pantetheine-phosphate adenylyltransferase: coaD (KP1_5326).
5) Dephospho-CoA => CoA. ATP + Dephospho-CoA <=> ADP + CoA (R00130, EC 2.7.1.24). Catalysed by dephospho-CoA kinase: coaE (KP1_0926).

## Further reactions
Pantetheine 4'-phosphate <=> Dephospho-CoA. Dephospho-CoA + H2O <=> Pantetheine 4'-phosphate + AMP (R03036, EC 3.6.1.9). Catalysed by nucleoside triphosphate diphosphatase: KP1_4397.
CoA + Apo-[acyl-carrier protein] => Acyl-carrier protein + Adenosine 3',5'-bisphosphate. CoA + Apo-[acyl-carrier protein] <=> Adenosine 3',5'-bisphosphate + Acyl-carrier protein (R01625, EC 2.7.8.7). Catalysed by holo-[acyl-carrier protein] synthase: acpS (KP1_4142).
Acyl-carrier protein => Pantetheine 4'-phosphate + Apo-[acyl-carrier protein]. Acyl-carrier protein + H2O <=> Pantetheine 4'-phosphate + Apo-[acyl-carrier protein] (R01623, EC 3.1.4.14). Catalysed by acyl carrier protein phosphodiesterase: yajB (KP1_1219).
Pyruvate => (S)-2-Acetolactate. (S)-2-Acetolactate + CO2 <=> 2 Pyruvate (R00226, EC 2.2.1.6). Catalysed by acetolactate synthase I/II/III large subunit: ilvB (KP1_5449), KP1_3138, KP1_4354, ilvG (KP1_0129), ilvI (KP1_0898); acetolactate synthase I/III small subunit: ilvN (KP1_5448), ilvH (KP1_0899); acetolactate synthase II small subunit: ilvM (KP1_0130).
(S)-2-Acetolactate => (R)-2,3-Dihydroxy-3-methylbutanoate. (R)-2,3-Dihydroxy-3-methylbutanoate + NADP+ <=> (S)-2-Acetolactate + NADPH + H+ (R04439, EC 1.1.1.86). Catalysed by ketol-acid reductoisomerase: ilvC (KP1_0135).
(R)-2,3-Dihydroxy-3-methylbutanoate => 3-Methyl-2-oxobutanoic acid. (R)-2,3-Dihydroxy-3-methylbutanoate <=> 3-Methyl-2-oxobutanoic acid + H2O (R04441, EC 4.2.1.9). Catalysed by dihydroxy-acid dehydratase: ilvD (KP1_0132).
3-Ureidopropionate => beta-Alanine. 3-Ureidopropionate + H2O <=> beta-Alanine + CO2 + Ammonia (R00905, EC 3.5.1.6). Catalysed by beta-ureidopropionase / N-carbamoyl-L-amino-acid hydrolase: KP1_1508, KP1_1935.
Pantetheine => Pantetheine 4'-phosphate. ATP + Pantetheine <=> ADP + Pantetheine 4'-phosphate (R02971, EC 2.7.1.33). Catalysed by type I pantothenate kinase: coaA.
N-((R)-Pantothenoyl)-L-cysteine => (R)-4'-Phosphopantothenoyl-L-cysteine. ATP + N-((R)-Pantothenoyl)-L-cysteine <=> ADP + (R)-4'-Phosphopantothenoyl-L-cysteine (R04391, EC 2.7.1.33). Catalysed by type I pantothenate kinase: coaA.

## Modules complete in this genome
Valine/isoleucine biosynthesis, pyruvate => valine / 2-oxobutanoate => isoleucine (M00019)
Pantothenate biosynthesis, valine/L-aspartate => pantothenate (M00119)
Coenzyme A biosynthesis, pantothenate => CoA (M00120)
